One subsystem of 1798.4 (emmamglass/ProbioticsAndWomensHealth), a genome-scale metabolic model of Mycobacterium triviale: 42 reactions and 53 genes.
The model file names no subsystems; reactions are grouped by the subsystem or pathway that their identifiers have in BiGG, VMH, KEGG or MetaCyc, so a group may be only a fragment of its pathway.
Identifiers like mkr:MKOR_01790 are KEGG genes, often of other species, which seem to stand in for this genome's matching genes.

1. Cytidylate Kinase, EC 2.7.4.14, 2.7.4.25
   ATP + CMP + H+ <-> ADP + CDP  (cytosol)
   Genes: mkr:MKOR_01790

2. 2'-Deoxycytidine diphosphate:oxidized-thioredoxin 2'-oxidoreductase, EC 1.17.4.1
   CDP + trdrd <-> dCDP + H2O + trdox  (cytosol)
   Genes: mkr:MKOR_38700 or mpa:MAP_3100c or mkr:MKOR_18180 or jpo:G7058_09485 or tvi:Thivi_3117 or mkr:MKOR_28540 or kbs:EPA93_32370 or mthn:4412656_04559

3. Cytidylate Kinase, EC 2.7.4.14, 2.7.4.25
   dCMP + ATP + H+ <-> ADP + dCDP  (cytosol)
   Genes: mkr:MKOR_01790

4. Dcdp Phosphotransferase, EC 2.7.4.6
   ATP + dCDP <-> ADP + dCTP  (cytosol)
   Genes: mkr:MKOR_03230

5. Dctp Deaminase, EC 3.5.4.13
   dCTP + H2O + H+ <-> NH3 + dUTP  (cytosol)
   Genes: mkr:MKOR_27720

6. Dutp Pyrophosphatase, EC 3.6.1.19, 3.6.1.23
   dUTP + H2O -> dUMP + PPi + 2 H+  (cytosol)
   Genes: mshg:MSG_03631 or mxe:MYXE_13260 or mkr:MKOR_15110 or gct:GC56T3_0826

7. 5,10-Methylenetetrahydrofolate:dUMP C-methyltransferase, EC 2.1.1.45
   5-10-Methylenetetrahydrofolate + dUMP -> dTMP + Dihydrofolate  (cytosol)
   Genes: mter:4434518_02457

8. 5'-nucleotidase (dTMP), EC 3.1.3.35, 3.1.3.5
   H2O + dTMP -> Thymidine + Phosphate  (cytosol)
   Genes: rlb:RLEG3_29080

9. Thymidine:Phosphate Deoxy-Alpha-D-Ribosyltransferase, EC 2.4.2.2, 2.4.2.4
   Phosphate + Thymidine <-> Thymine + deoxyribose-1-phosphate  (cytosol)
   Genes: mkr:MKOR_21080

10. 5-Methylcytosine aminohydrolase, EC 3.5.4.1
   5-Methylcytosine + H2O + H+ <-> Thymine + NH3  (cytosol)
   Genes: sfa:Sfla_2548

11. deoxyuridine:orthophosphate 2-deoxy-D-ribosyltransferase, EC 2.4.2.1, 2.4.2.23, 2.4.2.3
   Deoxyuridine + Phosphate <-> Uracil + deoxyribose-1-phosphate  (cytosol)
   Genes: mnv:MNVI_27530 or mkr:MKOR_21080

12. UMP diphosphorylase, EC 2.4.2.9
   Uracil + PRPP -> PPi + H+ + UMP  (cytosol)
   Genes: mkr:MKOR_10830 or mkr:MKOR_21010

13. Ump Kinase, EC 2.7.4.14, 2.7.4.22, 2.7.4.4
   UMP + ATP + H+ <-> ADP + UDP  (cytosol)
   Genes: mkr:MKOR_01790 or mkr:MKOR_16720

14. Rxnqt-4150, EC 3.1.3.5
   H2O + UMP -> Uridine + Phosphate  (cytosol)
   Genes: rlb:RLEG3_29080

15. Cytidine Deaminase, EC 3.5.4.5
   H2O + H+ + Cytidine <-> NH3 + Uridine  (cytosol)
   Genes: mnv:MNVI_27390 or dau:Daud_2046

16. Uracil,Fmnh2:Oxygen Oxidoreductase (Uracil Hydroxylating, Ring-Opening), EC 1.14.99.46
   O2 + Uracil + FMNH2 -> (2Z)-3-(carbamoylamino)prop-2-eneperoxoic acid + FMN  (cytosol)
   Genes: hea:HL652_16070 or psea:WY02_01035

17. Thymidylate Kinase, EC 2.7.4.12, 2.7.4.13, 2.7.4.9
   ATP + H+ + dTMP <-> dTDP + ADP  (cytosol)
   Genes: abam:B1s21122_00345 or mphl:MPHLCCUG_01650

18. Dtdp Phosphotransferase, EC 2.7.4.6
   ATP + dTDP <-> ADP + TTP  (cytosol)
   Genes: mkr:MKOR_03230

19. 5,10-Methylenetetrahydrofolate,Nadph:Dump C-Methyltransferase, EC 2.1.1.148
   5-10-Methylenetetrahydrofolate + dUMP + FADH2 <-> FAD + Tetrahydrofolate + dTMP  (cytosol)
   Genes: mkr:MKOR_15710

20. 5'-Nucleotidase (Dump), EC 3.1.3.5
   H2O + dUMP -> Phosphate + Deoxyuridine  (cytosol)
   Genes: rlb:RLEG3_29080

21. Deoxycytidine aminohydrolase, EC 3.5.4.14, 3.5.4.5
   H2O + H+ + Deoxycytidine <-> NH3 + Deoxyuridine  (cytosol)
   Genes: mnv:MNVI_27390 or dau:Daud_2046

22. ATP:dUMP phosphotransferase, EC 2.7.4.4, 2.7.4.9
   ATP + H+ + dUMP <-> ADP + dUDP  (cytosol)
   Genes: abam:B1s21122_00345 or mphl:MPHLCCUG_01650

23. 2'-Deoxyuridine 5'-diphosphate:oxidized-thioredoxin, EC 1.17.4.1
   UDP + trdrd <-> dUDP + trdox + H2O  (cytosol)
   Genes: mkr:MKOR_38700 or mpa:MAP_3100c or mkr:MKOR_18180 or jpo:G7058_09485 or tvi:Thivi_3117 or mkr:MKOR_28540 or kbs:EPA93_32370 or mthn:4412656_04559

24. Dudp Phosphotransferase, EC 2.7.4.6
   ATP + dUDP <-> ADP + dUTP  (cytosol)
   Genes: mkr:MKOR_03230

25. Thioredoxin Reductase (Nadph), EC 1.6.4.5, 1.8.1.9
   NADPH + H+ + trdox <-> NADP + trdrd  (cytosol)
   Genes: mkr:MKOR_31030 or myn:MyAD_13165 or mkr:MKOR_10210 or nad:NCTC11293_04798 or cmr:Cycma_1744 or len:LEP3755_57220

26. ATP:CDP phosphotransferase, EC 2.7.4.6
   ATP + CDP <-> ADP + CTP  (cytosol)
   Genes: mkr:MKOR_03230

27. CTP aminohydrolase, EC 3.5.4.13
   CTP + H2O + H+ <-> UTP + NH3  (cytosol)
   Genes: mkr:MKOR_27720

28. CTP synthase, EC 6.3.4.2
   H2O + ATP + L-Glutamine + UTP -> ADP + Phosphate + L-Glutamate + CTP + 2 H+  (cytosol)
   Genes: mkr:MKOR_01710

29. Utp:Ammonia Ligase (Adp-Forming), EC 6.3.4.2
   ATP + NH3 + UTP -> ADP + Phosphate + CTP + 2 H+  (cytosol)
   Genes: mkr:MKOR_01710

30. ATP:UDP phosphotransferase, EC 2.7.4.6
   ATP + UDP <-> ADP + UTP  (cytosol)
   Genes: mkr:MKOR_03230

31. 5'-Nucleotidase (Dcmp), EC 3.1.3.-, 3.1.3.5
   H2O + dCMP -> Deoxycytidine + Phosphate  (cytosol)
   Genes: rlb:RLEG3_29080

32. Cytidine-5'-Monophosphate Phosphohydrolase, EC 3.1.3.5, 3.1.3.91
   H2O + CMP -> Cytidine + Phosphate  (cytosol)
   Genes: rlb:RLEG3_29080

33. P1,P4-Bis(5'-Uridyl)-Tetraphosphate Uridylohydrolase, EC 3.6.1.17
   UppppU + H2O -> UTP + H+ + UMP  (cytosol)
   Genes: ruk:A4V00_00475 or bih:BIP78_1315

34. OPRT, EC 2.4.2.10
   Orotidylic acid + PPi + H+ <-> PRPP + Orotate  (cytosol)
   Genes: mye:AB431_02860

35. (S)-dihydroorotate:quinone oxidoreductase, EC 1.3.5.2
   S-Dihydroorotate + Chinone <-> Orotate + Quinol  (cytosol)
   Genes: mir:OCQ_22080

36. CARBPSYN-RXN, EC 6.3.5.5
   H2O + 2 ATP + L-Glutamine + H2CO3 -> 2 ADP + Phosphate + L-Glutamate + 2 H+ + Carbamoylphosphate  (cytosol)
   Genes: fsy:FsymDg_3316 or mkr:MKOR_10790 or mkr:MKOR_10780 or pls:VT03_27265 or haxi:HAALTHF_04080n

37. ASPCARBTRANS-RXN, EC 2.1.3.2
   Carbamoylphosphate + L-Aspartate -> N-Carbamoyl-L-aspartate + Phosphate + H+  (cytosol)
   Genes: mkr:MKOR_10820

38. Dihydroorotase, EC 3.5.2.3
   H+ + N-Carbamoyl-L-aspartate <-> H2O + S-Dihydroorotate  (cytosol)
   Genes: mkr:MKOR_10810

39. Cytosine aminohydrolase, EC 3.5.4.1
   Cytosine + H2O + H+ -> NH3 + Uracil  (cytosol)
   Genes: sfa:Sfla_2548

40. 3-Hydroxypropionate:Nadp+ Oxidoreductase, EC 1.1.1.-, 1.1.1.298
   Hydracrylic acid + NADP <-> NADPH + H+ + 3-Oxopropanoate  (cytosol)
   Genes: bfg:BF638R_1671 or euz:DVS28_a2830 or osp:Odosp_1129 or gau:GAU_0911

41. Atp:2'-Deoxy-5-Hydroxymethylcytidine-5'-Diphosphate Phosphotransferase, EC 2.7.4.6
   2'-Deoxy-5-hydroxymethylcytidine-5'-diphosphate + ATP <-> 2'-Deoxy-5-hydroxymethylcytidine-5'-triphosphate + ADP  (cytosol)
   Genes: mkr:MKOR_03230

42. ODCase, EC 4.1.1.23
   H+ + Orotidylic acid -> CO2 + UMP  (cytosol)
   Genes: mcb:Mycch_2400

Subsystem: Pyrimidine metabolism